Nucleotide excision repair - Neorhizobium galegae bv. orientalis HAMBI 540
KEGG pathway ngg03420
Organism: Neorhizobium galegae bv. orientalis HAMBI 540 (Prokaryotes > Bacteria > Alphaproteobacteria > Neorhizobium)
Derived from the reference map by orthology, which does not show that the pathway is active here.
Class: Genetic Information Processing > Replication and repair

Nucleotide excision repair (NER) is a mechanism to recognize and repair bulky DNA damage caused by compounds, environmental carcinogens, and exposure to UV-light. In humans hereditary defects in the NER pathway are linked to at least three diseases: xeroderma pigmentosum (XP), Cockayne syndrome (CS), and trichothiodystrophy (TTD). The repair of damaged DNA involves at least 30 polypeptides within two different sub-pathways of NER known as transcription-coupled repair (TCR-NER) and global genome repair (GGR-NER). TCR refers to the expedited repair of lesions located in the actively transcribed strand of genes by RNA polymerase II (RNAP II). In GGR-NER the first step of damage recognition involves XPC-hHR23B complex together with XPE complex (in prokaryotes, uvrAB complex). The following steps of GGR-NER and TCR-NER are similar.

## Genes
  RG540_CH17970: Transcription-repair coupling factor (TRCF) protein [K03723; EC 5.6.2.4]
  RG540_CH18070: UvrABC system protein A [K03701]
  RG540_CH16320: UvrABC system protein B [K03702]
  RG540_CH10810: UvrABC system protein C [K03703]
  RG540_CH31030: UvrD/REP helicase [K03657; EC 5.6.2.4]
  RG540_CH21530: DNA helicase II [K03657; EC 5.6.2.4]
  RG540_CH43200: DNA-directed DNA polymerase [K02335; EC 2.7.7.7]
  RG540_CH21730: DNA ligase [K01972; EC 6.5.1.2]
